Vitamin B6 metabolism in Arcanobacterium haemolyticum DSM 20595
Subsystem of AGORA 1.03 Arcanobacterium haemolyticum DSM 20595, a genome-scale metabolic model of Arcanobacterium haemolyticum DSM 20595. It holds 6 reactions and 4 genes.

reaction | equation | compartment | EC | gene rule | PMID
E4PD: Erythrose 4-phosphate dehydrogenase | D-Erythrose 4-phosphate + Water + Nicotinamide adenine dinucleotide <-> 4-Phospho-D-erythronate + 2 proton + Nicotinamide adenine dinucleotide - reduced | cytosol | 1.2.1.72 | 644284.3.peg.865 | -
PERD: Erythronate 4-phosphate (4per) dehydrogenase | 4-Phospho-D-erythronate + Nicotinamide adenine dinucleotide <-> proton + Nicotinamide adenine dinucleotide - reduced + 2-Oxo-3-hydroxy-4-phosphobutanoate | cytosol | 1.1.1.290 | 644284.3.peg.630 | -
PLPS: Pyridoxine biosynthesis glutamine amidotransferase | Glyceraldehyde 3-phosphate + L-glutamine + D-ribulose 5-phosphate(2-) -> L-glutamate(1-) + 3 Water + proton + hydrogenphosphate + Pyridoxal 5-phosphate | cytosol | - | 644284.3.peg.1120 | -
PYDAMK: Pyridoxamine Kinase | ATP + Pyridoxamine -> ADP + proton + Pyridoxamine 5-phosphate | cytosol | 2.7.1.35 | g.2746.peg.1187 | -
PYDXK: Pyridoxal Kinase | ATP + Pyridoxal -> ADP + proton + Pyridoxal 5-phosphate | cytosol | 2.7.1.35 | g.2746.peg.1187 | -
PYDXNK: Pyridoxine Kinase | ATP + Pyridoxine -> ADP + proton + Pyridoxine 5-phosphate | cytosol | 2.7.1.35 | g.2746.peg.1187 | -

Genes: 644284.3.peg.865, 644284.3.peg.630, 644284.3.peg.1120, g.2746.peg.1187